phosphopantothenate biosynthesis II in an organism or community that the file does not name
Subsystem of filtered-Reactions.tbl (DriesClose/Validation-PaRMMoSaHN), a genome-scale metabolic model of an organism or community that the file does not name. It holds 3 reactions and 1 gene.

1. ATP:pantothenate 4'-phosphotransferase (rxn02128_c0), EC 2.7.1.33
   ATP + Pantetheine -> H+ + ADP + Phosphopantetheine  (cytosol)
   Genes: KDHFCO_05550

2. ATP:pantothenate 4'-phosphotransferase (rxn03047_c0), EC 2.7.1.33
   ATP + N-Pantothenoylcysteine -> H+ + ADP + (R)-4'-Phosphopantothenoyl-L-cysteine  (cytosol)
   Genes: KDHFCO_05550

3. ATP:pantothenate 4'-phosphotransferase (rxn12510_c0), EC 2.7.1.33
   ATP + PAN -> H+ + ADP + 4-phosphopantothenate  (cytosol)
   Genes: KDHFCO_05550